AGORA2 Escherichia coli 94 0618: Unassigned
Organism: Escherichia coli 94 0618
5 reactions and 9 genes.

1. Propanoate:CoA ligase (AMP-forming) irreversible
   ATP + H+ + Propionate → Propinol adenylate + Diphosphate  (cytosol)
   Genes: BD84_RS01620 or WP_000078217.1

2. Propinol Adenylate:Coa Ligase (AMP-Forming) Ec:6.2.1.17 Ec:6.2.1.1
   Propinol adenylate + CoA ⇌ AMP + H+ + Propanoyl-CoA  (cytosol)
   Genes: BD84_RS01620 or WP_000078217.1

3. ATP:(R)-Glycerate 3-Phosphotransferase Ec:2.7.1.31
   ATP + D-glycerate → 3-Phospho-D-glycerate + ADP + H+  (cytosol)
   Genes: (WP_000706350.1 or WP_001301934.1 or BD84_RS21540) or (WP_001302086.1 or BD84_RS14280 or BD84_RS09850)

4. Isocitrate:NADP+ Oxidoreductase (Decarboxylating) Ec:1.1.1.42
   Isocitrate + NADP+ ⇌ oxalatosuccinate(3-) + H+ + NADPH  (cytosol)
   Genes: BD84_RS17245

5. Oxalosuccinate:NADP+ Oxidoreductase (Decarboxylating) Ec:1.1.1.42
   oxalatosuccinate(3-) + H+ → 2-Oxoglutarate + CO2  (cytosol)
   Genes: BD84_RS17245